Lactobacillus plantarum strain FlyG2.1.8 (Tjmoutinho/Lactobacillus): Naphthalene degradation
Organism: Lactiplantibacillus plantarum
7 reactions and 6 genes.
The model file names no subsystems; reactions are grouped by the subsystem or pathway that their identifiers have in BiGG, VMH, KEGG or MetaCyc, so a group may be only a fragment of its pathway.

1. rxn04723, EC 1.2.1.-
   H2O + NAD + 3-Methylsalicylaldehyde <-> NADH + 2 H+ + 3-Methylsalicylate  (cytosol)
   Genes: 1590_._603_._peg_._1043

2. (2-naphthyl)methanol:NAD+ oxidoreductase, EC 1.1.1.1
   NAD + (2-Naphthyl)methanol <-> NADH + H+ + 2-Naphthaldehyde  (cytosol)
   Genes: 1590_._603_._peg_._1268 or 1590_._603_._peg_._1583 or 1590_._603_._peg_._2345 or 1590_._603_._peg_._2513 or 1590_._603_._peg_._369

3. rxn04737, EC 1.2.1.-
   H2O + NAD + 2-Naphthaldehyde <-> NADH + 2 H+ + 2-Naphthoic acid  (cytosol)
   Genes: 1590_._603_._peg_._1043

4. salicylaldehyde:NAD+ oxidoreductase, EC 1.2.1.-, 1.2.1.65
   H2O + NAD + Salicylaldehyde <-> NADH + 2 H+ + SALC  (cytosol)
   Genes: 1590_._603_._peg_._1043

5. 1-hydroxymethylnaphthalene:NAD+ oxidoreductase, EC 1.1.1.1
   NAD + 1-Naphthalenemethanol <-> NADH + H+ + 1-Naphthaldehyde  (cytosol)
   Genes: 1590_._603_._peg_._1268 or 1590_._603_._peg_._1583 or 1590_._603_._peg_._2345 or 1590_._603_._peg_._2513 or 1590_._603_._peg_._369

6. rxn04727, EC 1.2.1.-
   H2O + NAD + 1-Naphthaldehyde <-> NADH + 2 H+ + 1-Naphthoic acid  (cytosol)
   Genes: 1590_._603_._peg_._1043

7. rxn04744, EC 1.2.1.-
   H2O + NAD + 4-Hydroxymethylsalicylaldehyde <-> NADH + 2 H+ + 4-Hydroxymethylsalicylate  (cytosol)
   Genes: 1590_._603_._peg_._1043